MGYG000311580.gff (ParkinsonLab/ChickenGIT_modeling): TCA cycle VI (Helicobacter)
Organism: an organism or community that the file does not name
14 reactions and 2 genes.

1. citrate hydroxymutase, EC 4.2.1.3, 4.2.1.4
   Citrate ⇌ Isocitrate  (cytosol)
   Genes: MGYG000311580_3_89347_91452

2. Isocitrate:NADP+ oxidoreductase (decarboxylating), EC 1.1.1.42
   NADP + Isocitrate → CO2 + NADPH + 2-Oxoglutarate  (cytosol)
   Genes: MGYG000311580_21_36396_37592

3. Isocitrate:NADP+ oxidoreductase (decarboxylating), EC 1.1.1.42
   NADP + Isocitrate ⇌ H+ + NADPH + Oxalosuccinate  (cytosol)
   Genes: MGYG000311580_21_36396_37592

4. oxalosuccinate carboxy-lyase (2-oxoglutarate-forming), EC 1.1.1.42
   H+ + Oxalosuccinate → CO2 + 2-Oxoglutarate  (cytosol)
   Genes: MGYG000311580_21_36396_37592

5. Isocitrate:NADP+ oxidoreductase, EC 1.1.1.42
   NADP + D-threo-Isocitric acid ⇌ H+ + NADPH + Oxalosuccinate  (cytosol)
   Genes: MGYG000311580_21_36396_37592

6. Isocitrate:NADP+ oxidoreductase, EC 1.1.1.42
   NADP + D-erythro-Isocitric acid ⇌ H+ + NADPH + Oxalosuccinate  (cytosol)
   Genes: MGYG000311580_21_36396_37592

7. isocitrate hydro-lyase (cis-aconitate-forming), EC 4.2.1.3, 4.2.1.4
   Isocitrate ⇌ H2O + cis-Aconitate  (cytosol)
   Genes: MGYG000311580_3_89347_91452

8. citrate hydro-lyase (cis-aconitate-forming), EC 4.2.1.3, 4.2.1.4
   Citrate ⇌ H2O + cis-Aconitate  (cytosol)
   Genes: MGYG000311580_3_89347_91452

9. isocitrate hydro-lyase (cis-aconitate-forming), EC 4.2.1.3, 4.2.1.4
   D-threo-Isocitric acid ⇌ H2O + cis-Aconitate  (cytosol)
   Genes: MGYG000311580_3_89347_91452

10. isocitrate hydro-lyase (cis-aconitate-forming), EC 4.2.1.3, 4.2.1.4
   D-erythro-Isocitric acid ⇌ H2O + cis-Aconitate  (cytosol)
   Genes: MGYG000311580_3_89347_91452

11. citrate hydroxymutase, EC 4.2.1.3, 4.2.1.4
   Citrate ⇌ D-threo-Isocitric acid  (cytosol)
   Genes: MGYG000311580_3_89347_91452

12. Isocitrate:NADP+ oxidoreductase (decarboxylating), EC 1.1.1.42
   NADP + D-threo-Isocitric acid → CO2 + NADPH + 2-Oxoglutarate  (cytosol)
   Genes: MGYG000311580_21_36396_37592

13. citrate hydroxymutase, EC 4.2.1.3, 4.2.1.4
   Citrate ⇌ D-erythro-Isocitric acid  (cytosol)
   Genes: MGYG000311580_3_89347_91452

14. Isocitrate:NADP+ oxidoreductase (decarboxylating), EC 1.1.1.42
   NADP + D-erythro-Isocitric acid → CO2 + NADPH + 2-Oxoglutarate  (cytosol)
   Genes: MGYG000311580_21_36396_37592

Genes: MGYG000311580_21_36396_37592, MGYG000311580_3_89347_91452